Chlorocyclohexane and chlorobenzene degradation - Salmonella enterica subsp. enterica serovar Agona SL483
KEGG pathway sea00361
Organism: Salmonella enterica subsp. enterica serovar Agona SL483 (Prokaryotes > Bacteria > Enterobacteria > Salmonella)
Genes are placed on KEGG's reference pathway by orthology. The organism may not use every step.
Class: Metabolism > Xenobiotics biodegradation and metabolism

Reactions:
- 2,5-Dichloro-carboxymethylenebut-2-en-4-olide => 2,5-Dichloro-4-oxohex-2-enedioate. 2,5-Dichloro-carboxymethylenebut-2-en-4-olide + H2O <=> 2,5-Dichloro-4-oxohex-2-enedioate (R06835, EC 3.1.1.45). Catalysed by carboxymethylenebutenolidase: SeAg_B4198.
- Chloroacetic acid => Glycolate. Chloroacetic acid + H2O <=> Glycolate + Hydrochloric acid (R05287, EC 3.8.1.3). Catalysed by haloacetate dehalogenase: SeAg_B0366.
- cis-2-Chloro-4-carboxymethylenebut-2-en-1,4-olide => 2-Chloromaleylacetate. cis-2-Chloro-4-carboxymethylenebut-2-en-1,4-olide + H2O <=> 2-Chloromaleylacetate (R05511, EC 3.1.1.45). Catalysed by carboxymethylenebutenolidase: SeAg_B4198.
- trans-4-Carboxymethylenebut-2-en-4-olide => 2-Maleylacetate. trans-4-Carboxymethylenebut-2-en-4-olide + H2O <=> 2-Maleylacetate (R06838, EC 3.1.1.45). Catalysed by carboxymethylenebutenolidase: SeAg_B4198.
- cis-4-Carboxymethylenebut-2-en-4-olide => 2-Maleylacetate. cis-4-Carboxymethylenebut-2-en-4-olide + H2O <=> 2-Maleylacetate (R03893, EC 3.1.1.45). Catalysed by carboxymethylenebutenolidase: SeAg_B4198.
- Protoanemonin => cis-Acetylacrylate. Protoanemonin + H2O <=> cis-Acetylacrylate (R05510, EC 3.1.1.45). Catalysed by carboxymethylenebutenolidase: SeAg_B4198.
- 2,3,5-Trichlorodienelactone => 2,3,5-Trichloromaleylacetate. 2,3,5-Trichlorodienelactone + H2O <=> 2,3,5-Trichloromaleylacetate (R09136, EC 3.1.1.45). Catalysed by carboxymethylenebutenolidase: SeAg_B4198.
